Probable phospholipid-transporting ATPase IA (gene ATP8A1, UniProt Q9Y2Q0, HMDBP01359, locus 4p13); also called ATPase class I type 8A member 1, Chromaffin granule ATPase II, SubName: ATPase, aminophospholipid transporter (APLT), Class I, type 8A, member 1, isoform CRA_a (part 17 of 22)

Organism: Homo sapiens

Associated metabolites
PA(20:4(5Z,8Z,11Z,14Z)-OH(20)/18:4(6Z,9Z,12Z,15Z)); PA(20:4(5Z,8Z,11Z,14Z)-OH(20)/19:0); PA(20:4(5Z,8Z,11Z,14Z)-OH(20)/19:2(10Z,13Z)); PA(20:4(5Z,8Z,11Z,14Z)-OH(20)/20:0); PA(20:4(5Z,8Z,11Z,14Z)-OH(20)/20:1(11Z)); PA(20:4(5Z,8Z,11Z,14Z)-OH(20)/20:2(11Z,14Z)); PA(20:4(5Z,8Z,11Z,14Z)-OH(20)/20:3(5Z,8Z,11Z)); PA(20:4(5Z,8Z,11Z,14Z)-OH(20)/20:3(8Z,11Z,14Z)); PA(20:4(5Z,8Z,11Z,14Z)-OH(20)/20:4(5Z,8Z,11Z,14Z)); PA(20:4(5Z,8Z,11Z,14Z)-OH(20)/20:4(8Z,11Z,14Z,17Z)); PA(20:4(5Z,8Z,11Z,14Z)-OH(20)/20:5(5Z,8Z,11Z,14Z,17Z)); PA(20:4(5Z,8Z,11Z,14Z)-OH(20)/21:0); PA(20:4(5Z,8Z,11Z,14Z)-OH(20)/22:0); PA(20:4(5Z,8Z,11Z,14Z)-OH(20)/22:1(13Z)); PA(20:4(5Z,8Z,11Z,14Z)-OH(20)/22:2(13Z,16Z)); PA(20:4(5Z,8Z,11Z,14Z)-OH(20)/22:4(7Z,10Z,13Z,16Z)); PA(20:4(5Z,8Z,11Z,14Z)-OH(20)/22:5(4Z,7Z,10Z,13Z,16Z)); PA(20:4(5Z,8Z,11Z,14Z)-OH(20)/22:5(7Z,10Z,13Z,16Z,19Z)); PA(20:4(5Z,8Z,11Z,14Z)-OH(20)/22:6(4Z,7Z,10Z,13Z,16Z,19Z)); PA(20:4(5Z,8Z,11Z,14Z)-OH(20)/24:0); PA(20:4(5Z,8Z,11Z,14Z)-OH(20)/24:1(15Z)); PA(20:4(5Z,8Z,11Z,14Z)-OH(20)/2:0); PA(20:4(5Z,8Z,11Z,14Z)-OH(20)/8:0); PA(20:4(5Z,8Z,11Z,14Z)-OH(20)/a-13:0); PA(20:4(5Z,8Z,11Z,14Z)-OH(20)/a-15:0); PA(20:4(5Z,8Z,11Z,14Z)-OH(20)/a-17:0); PA(20:4(5Z,8Z,11Z,14Z)-OH(20)/a-21:0); PA(20:4(5Z,8Z,11Z,14Z)-OH(20)/a-25:0); PA(20:4(5Z,8Z,11Z,14Z)-OH(20)/i-12:0); PA(20:4(5Z,8Z,11Z,14Z)-OH(20)/i-13:0); PA(20:4(5Z,8Z,11Z,14Z)-OH(20)/i-14:0); PA(20:4(5Z,8Z,11Z,14Z)-OH(20)/i-15:0); PA(20:4(5Z,8Z,11Z,14Z)-OH(20)/i-16:0); PA(20:4(5Z,8Z,11Z,14Z)-OH(20)/i-17:0); PA(20:4(5Z,8Z,11Z,14Z)-OH(20)/i-18:0); PA(20:4(5Z,8Z,11Z,14Z)-OH(20)/i-19:0); PA(20:4(5Z,8Z,11Z,14Z)-OH(20)/i-20:0); PA(20:4(5Z,8Z,11Z,14Z)-OH(20)/i-21:0); PA(20:4(5Z,8Z,11Z,14Z)-OH(20)/i-22:0); PA(20:4(5Z,8Z,11Z,14Z)-OH(20)/i-24:0); PA(20:4(5Z,8Z,11Z,14Z)-OH(20)/P-16:0); PA(20:4(5Z,8Z,11Z,14Z)/14:0); PA(20:4(5Z,8Z,11Z,14Z)/14:1(9Z)); PA(20:4(5Z,8Z,11Z,14Z)/15:0); PA(20:4(5Z,8Z,11Z,14Z)/16:0); PA(20:4(5Z,8Z,11Z,14Z)/16:1(9Z)); PA(20:4(5Z,8Z,11Z,14Z)/18:0); PA(20:4(5Z,8Z,11Z,14Z)/18:1(11Z)); PA(20:4(5Z,8Z,11Z,14Z)/18:1(12Z)-2OH(9,10)); PA(20:4(5Z,8Z,11Z,14Z)/18:1(12Z)-O(9S,10R)); PA(20:4(5Z,8Z,11Z,14Z)/18:1(9Z)); PA(20:4(5Z,8Z,11Z,14Z)/18:1(9Z)-O(12,13)); PA(20:4(5Z,8Z,11Z,14Z)/18:2(10E,12Z)+=O(9)); PA(20:4(5Z,8Z,11Z,14Z)/18:2(9Z,11E)+=O(13)); PA(20:4(5Z,8Z,11Z,14Z)/18:2(9Z,12Z)); PA(20:4(5Z,8Z,11Z,14Z)/18:3(10,12,15)-OH(9)); PA(20:4(5Z,8Z,11Z,14Z)/18:3(6Z,9Z,12Z)); PA(20:4(5Z,8Z,11Z,14Z)/18:3(9,11,15)-OH(13)); PA(20:4(5Z,8Z,11Z,14Z)/18:3(9Z,12Z,15Z)); PA(20:4(5Z,8Z,11Z,14Z)/18:4(6Z,9Z,12Z,15Z)); PA(20:4(5Z,8Z,11Z,14Z)/20:0); PA(20:4(5Z,8Z,11Z,14Z)/20:1(11Z)); PA(20:4(5Z,8Z,11Z,14Z)/20:2(11Z,14Z)); PA(20:4(5Z,8Z,11Z,14Z)/20:3(5Z,11Z,14Z)-O(8,9)); PA(20:4(5Z,8Z,11Z,14Z)/20:3(5Z,8Z,11Z)); PA(20:4(5Z,8Z,11Z,14Z)/20:3(5Z,8Z,11Z)-O(14R,15S)); PA(20:4(5Z,8Z,11Z,14Z)/20:3(5Z,8Z,14Z)-O(11S,12R)); PA(20:4(5Z,8Z,11Z,14Z)/20:3(6,8,11)-OH(5)); PA(20:4(5Z,8Z,11Z,14Z)/20:3(8Z,11Z,14Z)); PA(20:4(5Z,8Z,11Z,14Z)/20:3(8Z,11Z,14Z)-2OH(5,6)); PA(20:4(5Z,8Z,11Z,14Z)/20:3(8Z,11Z,14Z)-O(5,6)); PA(20:4(5Z,8Z,11Z,14Z)/20:4(5E,8Z,12Z,14Z)-OH(11R)); PA(20:4(5Z,8Z,11Z,14Z)/20:4(5Z,7E,11Z,14Z)-OH(9)); PA(20:4(5Z,8Z,11Z,14Z)/20:4(5Z,8Z,10E,14Z)-OH(12S)); PA(20:4(5Z,8Z,11Z,14Z)/20:4(5Z,8Z,11Z,13E)+=O(15)); PA(20:4(5Z,8Z,11Z,14Z)/20:4(5Z,8Z,11Z,13E)-OH(15S)); PA(20:4(5Z,8Z,11Z,14Z)/20:4(5Z,8Z,11Z,14Z)); PA(20:4(5Z,8Z,11Z,14Z)/20:4(5Z,8Z,11Z,14Z)-OH(16R)); PA(20:4(5Z,8Z,11Z,14Z)/20:4(5Z,8Z,11Z,14Z)-OH(17)); PA(20:4(5Z,8Z,11Z,14Z)/20:4(5Z,8Z,11Z,14Z)-OH(18R)); PA(20:4(5Z,8Z,11Z,14Z)/20:4(5Z,8Z,11Z,14Z)-OH(19S)); PA(20:4(5Z,8Z,11Z,14Z)/20:4(5Z,8Z,11Z,14Z)-OH(20)); PA(20:4(5Z,8Z,11Z,14Z)/20:4(6E,8Z,11Z,13E)-2OH(5S,15S)); PA(20:4(5Z,8Z,11Z,14Z)/20:4(6E,8Z,11Z,14Z)+=O(5)); PA(20:4(5Z,8Z,11Z,14Z)/20:4(6E,8Z,11Z,14Z)-OH(5S)); PA(20:4(5Z,8Z,11Z,14Z)/20:4(6Z,8E,10E,14Z)-2OH(5S,12R)); PA(20:4(5Z,8Z,11Z,14Z)/20:4(7E,9E,11Z,13E)-3OH(5S,6R,15S)); PA(20:4(5Z,8Z,11Z,14Z)/20:4(8Z,11Z,14Z,17Z)); PA(20:4(5Z,8Z,11Z,14Z)/20:4(8Z,11Z,14Z,17Z)-2OH(5S,6R)); PA(20:4(5Z,8Z,11Z,14Z)/20:5(5Z,8Z,10E,14Z,17Z)-OH(12)); PA(20:4(5Z,8Z,11Z,14Z)/20:5(5Z,8Z,11Z,14Z,16E)-OH(18)); PA(20:4(5Z,8Z,11Z,14Z)/20:5(5Z,8Z,11Z,14Z,16E)-OH(18R)); PA(20:4(5Z,8Z,11Z,14Z)/20:5(5Z,8Z,11Z,14Z,17Z)); PA(20:4(5Z,8Z,11Z,14Z)/20:5(6E,8Z,11Z,14Z,17Z)-OH(5)); PA(20:4(5Z,8Z,11Z,14Z)/20:5(7Z,9Z,11E,13E,17Z)-3OH(5,6,15)); PA(20:4(5Z,8Z,11Z,14Z)/22:0); PA(20:4(5Z,8Z,11Z,14Z)/22:1(13Z)); PA(20:4(5Z,8Z,11Z,14Z)/22:2(13Z,16Z)); PA(20:4(5Z,8Z,11Z,14Z)/22:4(7Z,10Z,13Z,16Z)); PA(20:4(5Z,8Z,11Z,14Z)/22:5(4Z,7Z,10Z,13Z,16Z)); PA(20:4(5Z,8Z,11Z,14Z)/22:5(4Z,7Z,10Z,13Z,19Z)-O(16,17)); PA(20:4(5Z,8Z,11Z,14Z)/22:5(7Z,10Z,13Z,16Z,19Z)); PA(20:4(5Z,8Z,11Z,14Z)/22:6(4Z,7Z,10Z,12E,16Z,19Z)-OH(14)); PA(20:4(5Z,8Z,11Z,14Z)/22:6(4Z,7Z,10Z,13E,15E,19Z)-OH(17)); PA(20:4(5Z,8Z,11Z,14Z)/22:6(4Z,7Z,10Z,13Z,16Z,19Z)); PA(20:4(5Z,8Z,11Z,14Z)/22:6(4Z,7Z,11E,13Z,15E,19Z)-2OH(10S,17)); PA(20:4(5Z,8Z,11Z,14Z)/22:6(4Z,8Z,10Z,13Z,16Z,19Z)-OH(7)); PA(20:4(5Z,8Z,11Z,14Z)/22:6(5Z,7Z,10Z,13Z,16Z,19Z)-OH(4)); PA(20:4(5Z,8Z,11Z,14Z)/22:6(5Z,8E,10Z,13Z,15E,19Z)-2OH(7S, 17S)); PA(20:4(5Z,8Z,11Z,14Z)/24:0); PA(20:4(5Z,8Z,11Z,14Z)/24:1(15Z)); PA(20:4(5Z,8Z,11Z,14Z)/5-iso PGF2VI); PA(20:4(5Z,8Z,11Z,14Z)/6 keto-PGF1alpha); PA(20:4(5Z,8Z,11Z,14Z)/LTE4); PA(20:4(5Z,8Z,11Z,14Z)/PGD1); PA(20:4(5Z,8Z,11Z,14Z)/PGD2); PA(20:4(5Z,8Z,11Z,14Z)/PGE1); PA(20:4(5Z,8Z,11Z,14Z)/PGE2); PA(20:4(5Z,8Z,11Z,14Z)/PGF1alpha); PA(20:4(5Z,8Z,11Z,14Z)/PGF2alpha); PA(20:4(5Z,8Z,11Z,14Z)/PGJ2); PA(20:4(5Z,8Z,11Z,14Z)/TXB2); PA(20:4(6E,8Z,11Z,13E)-2OH(5S,15S)/10:0); PA(20:4(6E,8Z,11Z,13E)-2OH(5S,15S)/12:0); PA(20:4(6E,8Z,11Z,13E)-2OH(5S,15S)/13:0); PA(20:4(6E,8Z,11Z,13E)-2OH(5S,15S)/14:0); PA(20:4(6E,8Z,11Z,13E)-2OH(5S,15S)/14:1(9Z)); PA(20:4(6E,8Z,11Z,13E)-2OH(5S,15S)/15:0); PA(20:4(6E,8Z,11Z,13E)-2OH(5S,15S)/16:0); PA(20:4(6E,8Z,11Z,13E)-2OH(5S,15S)/16:1(9Z)); PA(20:4(6E,8Z,11Z,13E)-2OH(5S,15S)/17:0); PA(20:4(6E,8Z,11Z,13E)-2OH(5S,15S)/18:0); PA(20:4(6E,8Z,11Z,13E)-2OH(5S,15S)/18:1(11Z)); PA(20:4(6E,8Z,11Z,13E)-2OH(5S,15S)/18:1(9Z)); PA(20:4(6E,8Z,11Z,13E)-2OH(5S,15S)/18:2(9Z,11Z)); PA(20:4(6E,8Z,11Z,13E)-2OH(5S,15S)/18:2(9Z,12Z)); PA(20:4(6E,8Z,11Z,13E)-2OH(5S,15S)/18:3(6Z,9Z,12Z)); PA(20:4(6E,8Z,11Z,13E)-2OH(5S,15S)/18:3(9Z,12Z,15Z)); PA(20:4(6E,8Z,11Z,13E)-2OH(5S,15S)/18:4(6Z,9Z,12Z,15Z)); PA(20:4(6E,8Z,11Z,13E)-2OH(5S,15S)/19:0); PA(20:4(6E,8Z,11Z,13E)-2OH(5S,15S)/19:2(10Z,13Z)); PA(20:4(6E,8Z,11Z,13E)-2OH(5S,15S)/20:0); PA(20:4(6E,8Z,11Z,13E)-2OH(5S,15S)/20:1(11Z)); PA(20:4(6E,8Z,11Z,13E)-2OH(5S,15S)/20:2(11Z,14Z)); PA(20:4(6E,8Z,11Z,13E)-2OH(5S,15S)/20:3(5Z,8Z,11Z)); PA(20:4(6E,8Z,11Z,13E)-2OH(5S,15S)/20:3(8Z,11Z,14Z)); PA(20:4(6E,8Z,11Z,13E)-2OH(5S,15S)/20:4(5Z,8Z,11Z,14Z)); PA(20:4(6E,8Z,11Z,13E)-2OH(5S,15S)/20:4(8Z,11Z,14Z,17Z)); PA(20:4(6E,8Z,11Z,13E)-2OH(5S,15S)/20:5(5Z,8Z,11Z,14Z,17Z)); PA(20:4(6E,8Z,11Z,13E)-2OH(5S,15S)/21:0); PA(20:4(6E,8Z,11Z,13E)-2OH(5S,15S)/22:0); PA(20:4(6E,8Z,11Z,13E)-2OH(5S,15S)/22:1(13Z)); PA(20:4(6E,8Z,11Z,13E)-2OH(5S,15S)/22:2(13Z,16Z)); PA(20:4(6E,8Z,11Z,13E)-2OH(5S,15S)/22:4(7Z,10Z,13Z,16Z)); PA(20:4(6E,8Z,11Z,13E)-2OH(5S,15S)/22:5(4Z,7Z,10Z,13Z,16Z)); PA(20:4(6E,8Z,11Z,13E)-2OH(5S,15S)/22:5(7Z,10Z,13Z,16Z,19Z)); PA(20:4(6E,8Z,11Z,13E)-2OH(5S,15S)/22:6(4Z,7Z,10Z,13Z,16Z,19Z)); PA(20:4(6E,8Z,11Z,13E)-2OH(5S,15S)/24:0); PA(20:4(6E,8Z,11Z,13E)-2OH(5S,15S)/24:1(15Z)); PA(20:4(6E,8Z,11Z,13E)-2OH(5S,15S)/2:0); PA(20:4(6E,8Z,11Z,13E)-2OH(5S,15S)/8:0); PA(20:4(6E,8Z,11Z,13E)-2OH(5S,15S)/a-13:0); PA(20:4(6E,8Z,11Z,13E)-2OH(5S,15S)/a-15:0); PA(20:4(6E,8Z,11Z,13E)-2OH(5S,15S)/a-17:0); PA(20:4(6E,8Z,11Z,13E)-2OH(5S,15S)/a-21:0); PA(20:4(6E,8Z,11Z,13E)-2OH(5S,15S)/a-25:0); PA(20:4(6E,8Z,11Z,13E)-2OH(5S,15S)/i-12:0); PA(20:4(6E,8Z,11Z,13E)-2OH(5S,15S)/i-13:0); PA(20:4(6E,8Z,11Z,13E)-2OH(5S,15S)/i-14:0); PA(20:4(6E,8Z,11Z,13E)-2OH(5S,15S)/i-15:0); PA(20:4(6E,8Z,11Z,13E)-2OH(5S,15S)/i-16:0); PA(20:4(6E,8Z,11Z,13E)-2OH(5S,15S)/i-17:0); PA(20:4(6E,8Z,11Z,13E)-2OH(5S,15S)/i-18:0); PA(20:4(6E,8Z,11Z,13E)-2OH(5S,15S)/i-19:0); PA(20:4(6E,8Z,11Z,13E)-2OH(5S,15S)/i-20:0); PA(20:4(6E,8Z,11Z,13E)-2OH(5S,15S)/i-21:0); PA(20:4(6E,8Z,11Z,13E)-2OH(5S,15S)/i-22:0); PA(20:4(6E,8Z,11Z,13E)-2OH(5S,15S)/i-24:0); PA(20:4(6E,8Z,11Z,13E)-2OH(5S,15S)/P-16:0); PA(20:4(6E,8Z,11Z,14Z)+=O(5)/10:0); PA(20:4(6E,8Z,11Z,14Z)+=O(5)/12:0); PA(20:4(6E,8Z,11Z,14Z)+=O(5)/13:0); PA(20:4(6E,8Z,11Z,14Z)+=O(5)/14:0); PA(20:4(6E,8Z,11Z,14Z)+=O(5)/14:1(9Z)); PA(20:4(6E,8Z,11Z,14Z)+=O(5)/15:0); PA(20:4(6E,8Z,11Z,14Z)+=O(5)/16:0); PA(20:4(6E,8Z,11Z,14Z)+=O(5)/16:1(9Z)); PA(20:4(6E,8Z,11Z,14Z)+=O(5)/17:0); PA(20:4(6E,8Z,11Z,14Z)+=O(5)/18:0); PA(20:4(6E,8Z,11Z,14Z)+=O(5)/18:1(11Z)); PA(20:4(6E,8Z,11Z,14Z)+=O(5)/18:1(9Z)); PA(20:4(6E,8Z,11Z,14Z)+=O(5)/18:2(9Z,11Z)); PA(20:4(6E,8Z,11Z,14Z)+=O(5)/18:2(9Z,12Z)); PA(20:4(6E,8Z,11Z,14Z)+=O(5)/18:3(6Z,9Z,12Z)); PA(20:4(6E,8Z,11Z,14Z)+=O(5)/18:3(9Z,12Z,15Z)); PA(20:4(6E,8Z,11Z,14Z)+=O(5)/18:4(6Z,9Z,12Z,15Z)); PA(20:4(6E,8Z,11Z,14Z)+=O(5)/19:0); PA(20:4(6E,8Z,11Z,14Z)+=O(5)/19:2(10Z,13Z)); PA(20:4(6E,8Z,11Z,14Z)+=O(5)/20:0); PA(20:4(6E,8Z,11Z,14Z)+=O(5)/20:1(11Z)); PA(20:4(6E,8Z,11Z,14Z)+=O(5)/20:2(11Z,14Z)); PA(20:4(6E,8Z,11Z,14Z)+=O(5)/20:3(5Z,8Z,11Z)); PA(20:4(6E,8Z,11Z,14Z)+=O(5)/20:3(8Z,11Z,14Z)); PA(20:4(6E,8Z,11Z,14Z)+=O(5)/20:4(5Z,8Z,11Z,14Z)); PA(20:4(6E,8Z,11Z,14Z)+=O(5)/20:4(8Z,11Z,14Z,17Z)); PA(20:4(6E,8Z,11Z,14Z)+=O(5)/20:5(5Z,8Z,11Z,14Z,17Z)); PA(20:4(6E,8Z,11Z,14Z)+=O(5)/21:0); PA(20:4(6E,8Z,11Z,14Z)+=O(5)/22:0); PA(20:4(6E,8Z,11Z,14Z)+=O(5)/22:1(13Z)); PA(20:4(6E,8Z,11Z,14Z)+=O(5)/22:2(13Z,16Z)); PA(20:4(6E,8Z,11Z,14Z)+=O(5)/22:4(7Z,10Z,13Z,16Z)); PA(20:4(6E,8Z,11Z,14Z)+=O(5)/22:5(4Z,7Z,10Z,13Z,16Z)); PA(20:4(6E,8Z,11Z,14Z)+=O(5)/22:5(7Z,10Z,13Z,16Z,19Z)); PA(20:4(6E,8Z,11Z,14Z)+=O(5)/22:6(4Z,7Z,10Z,13Z,16Z,19Z)); PA(20:4(6E,8Z,11Z,14Z)+=O(5)/24:0); PA(20:4(6E,8Z,11Z,14Z)+=O(5)/24:1(15Z)); PA(20:4(6E,8Z,11Z,14Z)+=O(5)/2:0); PA(20:4(6E,8Z,11Z,14Z)+=O(5)/8:0); PA(20:4(6E,8Z,11Z,14Z)+=O(5)/a-13:0); PA(20:4(6E,8Z,11Z,14Z)+=O(5)/a-15:0); PA(20:4(6E,8Z,11Z,14Z)+=O(5)/a-17:0); PA(20:4(6E,8Z,11Z,14Z)+=O(5)/a-21:0); PA(20:4(6E,8Z,11Z,14Z)+=O(5)/a-25:0); PA(20:4(6E,8Z,11Z,14Z)+=O(5)/i-12:0); PA(20:4(6E,8Z,11Z,14Z)+=O(5)/i-13:0); PA(20:4(6E,8Z,11Z,14Z)+=O(5)/i-14:0); PA(20:4(6E,8Z,11Z,14Z)+=O(5)/i-15:0); PA(20:4(6E,8Z,11Z,14Z)+=O(5)/i-16:0); PA(20:4(6E,8Z,11Z,14Z)+=O(5)/i-17:0); PA(20:4(6E,8Z,11Z,14Z)+=O(5)/i-18:0); PA(20:4(6E,8Z,11Z,14Z)+=O(5)/i-19:0); PA(20:4(6E,8Z,11Z,14Z)+=O(5)/i-20:0); PA(20:4(6E,8Z,11Z,14Z)+=O(5)/i-21:0); PA(20:4(6E,8Z,11Z,14Z)+=O(5)/i-22:0); PA(20:4(6E,8Z,11Z,14Z)+=O(5)/i-24:0); PA(20:4(6E,8Z,11Z,14Z)+=O(5)/P-16:0); PA(20:4(6E,8Z,11Z,14Z)-OH(5S)/10:0); PA(20:4(6E,8Z,11Z,14Z)-OH(5S)/12:0); PA(20:4(6E,8Z,11Z,14Z)-OH(5S)/13:0); PA(20:4(6E,8Z,11Z,14Z)-OH(5S)/14:0); PA(20:4(6E,8Z,11Z,14Z)-OH(5S)/14:1(9Z)); PA(20:4(6E,8Z,11Z,14Z)-OH(5S)/15:0); PA(20:4(6E,8Z,11Z,14Z)-OH(5S)/16:0); PA(20:4(6E,8Z,11Z,14Z)-OH(5S)/16:1(9Z)); PA(20:4(6E,8Z,11Z,14Z)-OH(5S)/17:0); PA(20:4(6E,8Z,11Z,14Z)-OH(5S)/18:0); PA(20:4(6E,8Z,11Z,14Z)-OH(5S)/18:1(11Z)); PA(20:4(6E,8Z,11Z,14Z)-OH(5S)/18:1(9Z)); PA(20:4(6E,8Z,11Z,14Z)-OH(5S)/18:2(9Z,11Z)); PA(20:4(6E,8Z,11Z,14Z)-OH(5S)/18:2(9Z,12Z)); PA(20:4(6E,8Z,11Z,14Z)-OH(5S)/18:3(6Z,9Z,12Z)); PA(20:4(6E,8Z,11Z,14Z)-OH(5S)/18:3(9Z,12Z,15Z)); PA(20:4(6E,8Z,11Z,14Z)-OH(5S)/18:4(6Z,9Z,12Z,15Z)); PA(20:4(6E,8Z,11Z,14Z)-OH(5S)/19:0); PA(20:4(6E,8Z,11Z,14Z)-OH(5S)/19:2(10Z,13Z)); PA(20:4(6E,8Z,11Z,14Z)-OH(5S)/20:0); PA(20:4(6E,8Z,11Z,14Z)-OH(5S)/20:1(11Z)); PA(20:4(6E,8Z,11Z,14Z)-OH(5S)/20:2(11Z,14Z)); PA(20:4(6E,8Z,11Z,14Z)-OH(5S)/20:3(5Z,8Z,11Z)); PA(20:4(6E,8Z,11Z,14Z)-OH(5S)/20:3(8Z,11Z,14Z)); PA(20:4(6E,8Z,11Z,14Z)-OH(5S)/20:4(5Z,8Z,11Z,14Z)); PA(20:4(6E,8Z,11Z,14Z)-OH(5S)/20:4(8Z,11Z,14Z,17Z)); PA(20:4(6E,8Z,11Z,14Z)-OH(5S)/20:5(5Z,8Z,11Z,14Z,17Z)); PA(20:4(6E,8Z,11Z,14Z)-OH(5S)/21:0); PA(20:4(6E,8Z,11Z,14Z)-OH(5S)/22:0); PA(20:4(6E,8Z,11Z,14Z)-OH(5S)/22:1(13Z)); PA(20:4(6E,8Z,11Z,14Z)-OH(5S)/22:2(13Z,16Z)); PA(20:4(6E,8Z,11Z,14Z)-OH(5S)/22:4(7Z,10Z,13Z,16Z)); PA(20:4(6E,8Z,11Z,14Z)-OH(5S)/22:5(4Z,7Z,10Z,13Z,16Z)); PA(20:4(6E,8Z,11Z,14Z)-OH(5S)/22:5(7Z,10Z,13Z,16Z,19Z)); PA(20:4(6E,8Z,11Z,14Z)-OH(5S)/22:6(4Z,7Z,10Z,13Z,16Z,19Z)); PA(20:4(6E,8Z,11Z,14Z)-OH(5S)/24:0); PA(20:4(6E,8Z,11Z,14Z)-OH(5S)/24:1(15Z)); PA(20:4(6E,8Z,11Z,14Z)-OH(5S)/2:0); PA(20:4(6E,8Z,11Z,14Z)-OH(5S)/8:0); PA(20:4(6E,8Z,11Z,14Z)-OH(5S)/a-13:0); PA(20:4(6E,8Z,11Z,14Z)-OH(5S)/a-15:0); PA(20:4(6E,8Z,11Z,14Z)-OH(5S)/a-17:0); PA(20:4(6E,8Z,11Z,14Z)-OH(5S)/a-21:0); PA(20:4(6E,8Z,11Z,14Z)-OH(5S)/a-25:0); PA(20:4(6E,8Z,11Z,14Z)-OH(5S)/i-12:0); PA(20:4(6E,8Z,11Z,14Z)-OH(5S)/i-13:0); PA(20:4(6E,8Z,11Z,14Z)-OH(5S)/i-14:0); PA(20:4(6E,8Z,11Z,14Z)-OH(5S)/i-15:0); PA(20:4(6E,8Z,11Z,14Z)-OH(5S)/i-16:0); PA(20:4(6E,8Z,11Z,14Z)-OH(5S)/i-17:0); PA(20:4(6E,8Z,11Z,14Z)-OH(5S)/i-18:0); PA(20:4(6E,8Z,11Z,14Z)-OH(5S)/i-19:0); PA(20:4(6E,8Z,11Z,14Z)-OH(5S)/i-20:0); PA(20:4(6E,8Z,11Z,14Z)-OH(5S)/i-21:0); PA(20:4(6E,8Z,11Z,14Z)-OH(5S)/i-22:0); PA(20:4(6E,8Z,11Z,14Z)-OH(5S)/i-24:0); PA(20:4(6E,8Z,11Z,14Z)-OH(5S)/P-16:0); PA(20:4(6Z,8E,10E,14Z)-2OH(5S,12R)/10:0); PA(20:4(6Z,8E,10E,14Z)-2OH(5S,12R)/12:0); PA(20:4(6Z,8E,10E,14Z)-2OH(5S,12R)/13:0); PA(20:4(6Z,8E,10E,14Z)-2OH(5S,12R)/14:0); PA(20:4(6Z,8E,10E,14Z)-2OH(5S,12R)/14:1(9Z)); PA(20:4(6Z,8E,10E,14Z)-2OH(5S,12R)/15:0); PA(20:4(6Z,8E,10E,14Z)-2OH(5S,12R)/16:0); PA(20:4(6Z,8E,10E,14Z)-2OH(5S,12R)/16:1(9Z)); PA(20:4(6Z,8E,10E,14Z)-2OH(5S,12R)/17:0); PA(20:4(6Z,8E,10E,14Z)-2OH(5S,12R)/18:0); PA(20:4(6Z,8E,10E,14Z)-2OH(5S,12R)/18:1(11Z)); PA(20:4(6Z,8E,10E,14Z)-2OH(5S,12R)/18:1(9Z)); PA(20:4(6Z,8E,10E,14Z)-2OH(5S,12R)/18:2(9Z,11Z)); PA(20:4(6Z,8E,10E,14Z)-2OH(5S,12R)/18:2(9Z,12Z)); PA(20:4(6Z,8E,10E,14Z)-2OH(5S,12R)/18:3(6Z,9Z,12Z)); PA(20:4(6Z,8E,10E,14Z)-2OH(5S,12R)/18:3(9Z,12Z,15Z)); PA(20:4(6Z,8E,10E,14Z)-2OH(5S,12R)/18:4(6Z,9Z,12Z,15Z)); PA(20:4(6Z,8E,10E,14Z)-2OH(5S,12R)/19:0); PA(20:4(6Z,8E,10E,14Z)-2OH(5S,12R)/19:2(10Z,13Z)); PA(20:4(6Z,8E,10E,14Z)-2OH(5S,12R)/20:0); PA(20:4(6Z,8E,10E,14Z)-2OH(5S,12R)/20:1(11Z)); PA(20:4(6Z,8E,10E,14Z)-2OH(5S,12R)/20:2(11Z,14Z)); PA(20:4(6Z,8E,10E,14Z)-2OH(5S,12R)/20:3(5Z,8Z,11Z)); PA(20:4(6Z,8E,10E,14Z)-2OH(5S,12R)/20:3(8Z,11Z,14Z)); PA(20:4(6Z,8E,10E,14Z)-2OH(5S,12R)/20:4(5Z,8Z,11Z,14Z)); PA(20:4(6Z,8E,10E,14Z)-2OH(5S,12R)/20:4(8Z,11Z,14Z,17Z)); PA(20:4(6Z,8E,10E,14Z)-2OH(5S,12R)/20:5(5Z,8Z,11Z,14Z,17Z)); PA(20:4(6Z,8E,10E,14Z)-2OH(5S,12R)/21:0); PA(20:4(6Z,8E,10E,14Z)-2OH(5S,12R)/22:0); PA(20:4(6Z,8E,10E,14Z)-2OH(5S,12R)/22:1(13Z)); PA(20:4(6Z,8E,10E,14Z)-2OH(5S,12R)/22:2(13Z,16Z)); PA(20:4(6Z,8E,10E,14Z)-2OH(5S,12R)/22:4(7Z,10Z,13Z,16Z)); PA(20:4(6Z,8E,10E,14Z)-2OH(5S,12R)/22:5(4Z,7Z,10Z,13Z,16Z)); PA(20:4(6Z,8E,10E,14Z)-2OH(5S,12R)/22:5(7Z,10Z,13Z,16Z,19Z)); PA(20:4(6Z,8E,10E,14Z)-2OH(5S,12R)/22:6(4Z,7Z,10Z,13Z,16Z,19Z)); PA(20:4(6Z,8E,10E,14Z)-2OH(5S,12R)/24:0); PA(20:4(6Z,8E,10E,14Z)-2OH(5S,12R)/24:1(15Z)); PA(20:4(6Z,8E,10E,14Z)-2OH(5S,12R)/2:0); PA(20:4(6Z,8E,10E,14Z)-2OH(5S,12R)/8:0); PA(20:4(6Z,8E,10E,14Z)-2OH(5S,12R)/a-13:0); PA(20:4(6Z,8E,10E,14Z)-2OH(5S,12R)/a-15:0); PA(20:4(6Z,8E,10E,14Z)-2OH(5S,12R)/a-17:0); PA(20:4(6Z,8E,10E,14Z)-2OH(5S,12R)/a-21:0); PA(20:4(6Z,8E,10E,14Z)-2OH(5S,12R)/a-25:0); PA(20:4(6Z,8E,10E,14Z)-2OH(5S,12R)/i-12:0); PA(20:4(6Z,8E,10E,14Z)-2OH(5S,12R)/i-13:0); PA(20:4(6Z,8E,10E,14Z)-2OH(5S,12R)/i-14:0); PA(20:4(6Z,8E,10E,14Z)-2OH(5S,12R)/i-15:0); PA(20:4(6Z,8E,10E,14Z)-2OH(5S,12R)/i-16:0); PA(20:4(6Z,8E,10E,14Z)-2OH(5S,12R)/i-17:0); PA(20:4(6Z,8E,10E,14Z)-2OH(5S,12R)/i-18:0); PA(20:4(6Z,8E,10E,14Z)-2OH(5S,12R)/i-19:0); PA(20:4(6Z,8E,10E,14Z)-2OH(5S,12R)/i-20:0); PA(20:4(6Z,8E,10E,14Z)-2OH(5S,12R)/i-21:0); PA(20:4(6Z,8E,10E,14Z)-2OH(5S,12R)/i-22:0); PA(20:4(6Z,8E,10E,14Z)-2OH(5S,12R)/i-24:0); PA(20:4(6Z,8E,10E,14Z)-2OH(5S,12R)/P-16:0); PA(20:4(7E,9E,11Z,13E)-3OH(5S,6R,15S)/10:0); PA(20:4(7E,9E,11Z,13E)-3OH(5S,6R,15S)/12:0); PA(20:4(7E,9E,11Z,13E)-3OH(5S,6R,15S)/13:0); PA(20:4(7E,9E,11Z,13E)-3OH(5S,6R,15S)/14:0); PA(20:4(7E,9E,11Z,13E)-3OH(5S,6R,15S)/14:1(9Z)); PA(20:4(7E,9E,11Z,13E)-3OH(5S,6R,15S)/15:0); PA(20:4(7E,9E,11Z,13E)-3OH(5S,6R,15S)/16:0); PA(20:4(7E,9E,11Z,13E)-3OH(5S,6R,15S)/16:1(9Z)); PA(20:4(7E,9E,11Z,13E)-3OH(5S,6R,15S)/17:0); PA(20:4(7E,9E,11Z,13E)-3OH(5S,6R,15S)/18:0); PA(20:4(7E,9E,11Z,13E)-3OH(5S,6R,15S)/18:1(11Z)); PA(20:4(7E,9E,11Z,13E)-3OH(5S,6R,15S)/18:1(9Z)); PA(20:4(7E,9E,11Z,13E)-3OH(5S,6R,15S)/18:2(9Z,11Z)); PA(20:4(7E,9E,11Z,13E)-3OH(5S,6R,15S)/18:2(9Z,12Z)); PA(20:4(7E,9E,11Z,13E)-3OH(5S,6R,15S)/18:3(6Z,9Z,12Z)); PA(20:4(7E,9E,11Z,13E)-3OH(5S,6R,15S)/18:3(9Z,12Z,15Z)); PA(20:4(7E,9E,11Z,13E)-3OH(5S,6R,15S)/18:4(6Z,9Z,12Z,15Z)); PA(20:4(7E,9E,11Z,13E)-3OH(5S,6R,15S)/19:0); PA(20:4(7E,9E,11Z,13E)-3OH(5S,6R,15S)/19:2(10Z,13Z)); PA(20:4(7E,9E,11Z,13E)-3OH(5S,6R,15S)/20:0); PA(20:4(7E,9E,11Z,13E)-3OH(5S,6R,15S)/20:1(11Z)); PA(20:4(7E,9E,11Z,13E)-3OH(5S,6R,15S)/20:2(11Z,14Z)); PA(20:4(7E,9E,11Z,13E)-3OH(5S,6R,15S)/20:3(5Z,8Z,11Z)); PA(20:4(7E,9E,11Z,13E)-3OH(5S,6R,15S)/20:3(8Z,11Z,14Z)); PA(20:4(7E,9E,11Z,13E)-3OH(5S,6R,15S)/20:4(5Z,8Z,11Z,14Z)); PA(20:4(7E,9E,11Z,13E)-3OH(5S,6R,15S)/20:4(8Z,11Z,14Z,17Z)); PA(20:4(7E,9E,11Z,13E)-3OH(5S,6R,15S)/20:5(5Z,8Z,11Z,14Z,17Z)); PA(20:4(7E,9E,11Z,13E)-3OH(5S,6R,15S)/21:0); PA(20:4(7E,9E,11Z,13E)-3OH(5S,6R,15S)/22:0); PA(20:4(7E,9E,11Z,13E)-3OH(5S,6R,15S)/22:1(13Z)); PA(20:4(7E,9E,11Z,13E)-3OH(5S,6R,15S)/22:2(13Z,16Z)); PA(20:4(7E,9E,11Z,13E)-3OH(5S,6R,15S)/22:4(7Z,10Z,13Z,16Z)); PA(20:4(7E,9E,11Z,13E)-3OH(5S,6R,15S)/22:5(4Z,7Z,10Z,13Z,16Z)); PA(20:4(7E,9E,11Z,13E)-3OH(5S,6R,15S)/22:5(7Z,10Z,13Z,16Z,19Z)); PA(20:4(7E,9E,11Z,13E)-3OH(5S,6R,15S)/22:6(4Z,7Z,10Z,13Z,16Z,19Z)); PA(20:4(7E,9E,11Z,13E)-3OH(5S,6R,15S)/24:0); PA(20:4(7E,9E,11Z,13E)-3OH(5S,6R,15S)/24:1(15Z)); PA(20:4(7E,9E,11Z,13E)-3OH(5S,6R,15S)/2:0); PA(20:4(7E,9E,11Z,13E)-3OH(5S,6R,15S)/8:0); PA(20:4(7E,9E,11Z,13E)-3OH(5S,6R,15S)/a-13:0); PA(20:4(7E,9E,11Z,13E)-3OH(5S,6R,15S)/a-15:0); PA(20:4(7E,9E,11Z,13E)-3OH(5S,6R,15S)/a-17:0); PA(20:4(7E,9E,11Z,13E)-3OH(5S,6R,15S)/a-21:0); PA(20:4(7E,9E,11Z,13E)-3OH(5S,6R,15S)/a-25:0); PA(20:4(7E,9E,11Z,13E)-3OH(5S,6R,15S)/i-12:0); PA(20:4(7E,9E,11Z,13E)-3OH(5S,6R,15S)/i-13:0); PA(20:4(7E,9E,11Z,13E)-3OH(5S,6R,15S)/i-14:0); PA(20:4(7E,9E,11Z,13E)-3OH(5S,6R,15S)/i-15:0); PA(20:4(7E,9E,11Z,13E)-3OH(5S,6R,15S)/i-16:0); PA(20:4(7E,9E,11Z,13E)-3OH(5S,6R,15S)/i-17:0); PA(20:4(7E,9E,11Z,13E)-3OH(5S,6R,15S)/i-18:0); PA(20:4(7E,9E,11Z,13E)-3OH(5S,6R,15S)/i-19:0); PA(20:4(7E,9E,11Z,13E)-3OH(5S,6R,15S)/i-20:0); PA(20:4(7E,9E,11Z,13E)-3OH(5S,6R,15S)/i-21:0); PA(20:4(7E,9E,11Z,13E)-3OH(5S,6R,15S)/i-22:0); PA(20:4(7E,9E,11Z,13E)-3OH(5S,6R,15S)/i-24:0); PA(20:4(7E,9E,11Z,13E)-3OH(5S,6R,15S)/P-16:0); PA(20:4(8Z,11Z,14Z,17Z)-2OH(5S,6R)/10:0); PA(20:4(8Z,11Z,14Z,17Z)-2OH(5S,6R)/12:0); PA(20:4(8Z,11Z,14Z,17Z)-2OH(5S,6R)/13:0); PA(20:4(8Z,11Z,14Z,17Z)-2OH(5S,6R)/14:0); PA(20:4(8Z,11Z,14Z,17Z)-2OH(5S,6R)/14:1(9Z)); PA(20:4(8Z,11Z,14Z,17Z)-2OH(5S,6R)/15:0); PA(20:4(8Z,11Z,14Z,17Z)-2OH(5S,6R)/16:0); PA(20:4(8Z,11Z,14Z,17Z)-2OH(5S,6R)/16:1(9Z)); PA(20:4(8Z,11Z,14Z,17Z)-2OH(5S,6R)/17:0); PA(20:4(8Z,11Z,14Z,17Z)-2OH(5S,6R)/18:0); PA(20:4(8Z,11Z,14Z,17Z)-2OH(5S,6R)/18:1(11Z)); PA(20:4(8Z,11Z,14Z,17Z)-2OH(5S,6R)/18:1(9Z)); PA(20:4(8Z,11Z,14Z,17Z)-2OH(5S,6R)/18:2(9Z,11Z)); PA(20:4(8Z,11Z,14Z,17Z)-2OH(5S,6R)/18:2(9Z,12Z)); PA(20:4(8Z,11Z,14Z,17Z)-2OH(5S,6R)/18:3(6Z,9Z,12Z)); PA(20:4(8Z,11Z,14Z,17Z)-2OH(5S,6R)/18:3(9Z,12Z,15Z)); PA(20:4(8Z,11Z,14Z,17Z)-2OH(5S,6R)/18:4(6Z,9Z,12Z,15Z)); PA(20:4(8Z,11Z,14Z,17Z)-2OH(5S,6R)/19:0); PA(20:4(8Z,11Z,14Z,17Z)-2OH(5S,6R)/19:2(10Z,13Z)); PA(20:4(8Z,11Z,14Z,17Z)-2OH(5S,6R)/20:0); PA(20:4(8Z,11Z,14Z,17Z)-2OH(5S,6R)/20:1(11Z)); PA(20:4(8Z,11Z,14Z,17Z)-2OH(5S,6R)/20:2(11Z,14Z)); PA(20:4(8Z,11Z,14Z,17Z)-2OH(5S,6R)/20:3(5Z,8Z,11Z)); PA(20:4(8Z,11Z,14Z,17Z)-2OH(5S,6R)/20:3(8Z,11Z,14Z)); PA(20:4(8Z,11Z,14Z,17Z)-2OH(5S,6R)/20:4(5Z,8Z,11Z,14Z)); PA(20:4(8Z,11Z,14Z,17Z)-2OH(5S,6R)/20:4(8Z,11Z,14Z,17Z)); PA(20:4(8Z,11Z,14Z,17Z)-2OH(5S,6R)/20:5(5Z,8Z,11Z,14Z,17Z)); PA(20:4(8Z,11Z,14Z,17Z)-2OH(5S,6R)/21:0); PA(20:4(8Z,11Z,14Z,17Z)-2OH(5S,6R)/22:0); PA(20:4(8Z,11Z,14Z,17Z)-2OH(5S,6R)/22:1(13Z)); PA(20:4(8Z,11Z,14Z,17Z)-2OH(5S,6R)/22:2(13Z,16Z)); PA(20:4(8Z,11Z,14Z,17Z)-2OH(5S,6R)/22:4(7Z,10Z,13Z,16Z)); PA(20:4(8Z,11Z,14Z,17Z)-2OH(5S,6R)/22:5(4Z,7Z,10Z,13Z,16Z)); PA(20:4(8Z,11Z,14Z,17Z)-2OH(5S,6R)/22:5(7Z,10Z,13Z,16Z,19Z)); PA(20:4(8Z,11Z,14Z,17Z)-2OH(5S,6R)/22:6(4Z,7Z,10Z,13Z,16Z,19Z)); PA(20:4(8Z,11Z,14Z,17Z)-2OH(5S,6R)/24:0); PA(20:4(8Z,11Z,14Z,17Z)-2OH(5S,6R)/24:1(15Z)); PA(20:4(8Z,11Z,14Z,17Z)-2OH(5S,6R)/2:0); PA(20:4(8Z,11Z,14Z,17Z)-2OH(5S,6R)/8:0); PA(20:4(8Z,11Z,14Z,17Z)-2OH(5S,6R)/a-13:0); PA(20:4(8Z,11Z,14Z,17Z)-2OH(5S,6R)/a-15:0); PA(20:4(8Z,11Z,14Z,17Z)-2OH(5S,6R)/a-17:0); PA(20:4(8Z,11Z,14Z,17Z)-2OH(5S,6R)/a-21:0); PA(20:4(8Z,11Z,14Z,17Z)-2OH(5S,6R)/a-25:0); PA(20:4(8Z,11Z,14Z,17Z)-2OH(5S,6R)/i-12:0); PA(20:4(8Z,11Z,14Z,17Z)-2OH(5S,6R)/i-13:0); PA(20:4(8Z,11Z,14Z,17Z)-2OH(5S,6R)/i-14:0); PA(20:4(8Z,11Z,14Z,17Z)-2OH(5S,6R)/i-15:0); PA(20:4(8Z,11Z,14Z,17Z)-2OH(5S,6R)/i-16:0); PA(20:4(8Z,11Z,14Z,17Z)-2OH(5S,6R)/i-17:0); PA(20:4(8Z,11Z,14Z,17Z)-2OH(5S,6R)/i-18:0); PA(20:4(8Z,11Z,14Z,17Z)-2OH(5S,6R)/i-19:0); PA(20:4(8Z,11Z,14Z,17Z)-2OH(5S,6R)/i-20:0); PA(20:4(8Z,11Z,14Z,17Z)-2OH(5S,6R)/i-21:0); PA(20:4(8Z,11Z,14Z,17Z)-2OH(5S,6R)/i-22:0); PA(20:4(8Z,11Z,14Z,17Z)-2OH(5S,6R)/i-24:0); PA(20:4(8Z,11Z,14Z,17Z)-2OH(5S,6R)/P-16:0); PA(20:4(8Z,11Z,14Z,17Z)/14:0); PA(20:4(8Z,11Z,14Z,17Z)/14:1(9Z)); PA(20:4(8Z,11Z,14Z,17Z)/15:0); PA(20:4(8Z,11Z,14Z,17Z)/16:0); PA(20:4(8Z,11Z,14Z,17Z)/16:1(9Z)); PA(20:4(8Z,11Z,14Z,17Z)/18:0); PA(20:4(8Z,11Z,14Z,17Z)/18:1(11Z)); PA(20:4(8Z,11Z,14Z,17Z)/18:1(12Z)-2OH(9,10)); PA(20:4(8Z,11Z,14Z,17Z)/18:1(12Z)-O(9S,10R)); PA(20:4(8Z,11Z,14Z,17Z)/18:1(9Z)); PA(20:4(8Z,11Z,14Z,17Z)/18:1(9Z)-O(12,13)); PA(20:4(8Z,11Z,14Z,17Z)/18:2(10E,12Z)+=O(9)); PA(20:4(8Z,11Z,14Z,17Z)/18:2(9Z,11E)+=O(13)); PA(20:4(8Z,11Z,14Z,17Z)/18:2(9Z,12Z)); PA(20:4(8Z,11Z,14Z,17Z)/18:3(10,12,15)-OH(9)); PA(20:4(8Z,11Z,14Z,17Z)/18:3(6Z,9Z,12Z)); PA(20:4(8Z,11Z,14Z,17Z)/18:3(9,11,15)-OH(13)); PA(20:4(8Z,11Z,14Z,17Z)/18:3(9Z,12Z,15Z)); PA(20:4(8Z,11Z,14Z,17Z)/18:4(6Z,9Z,12Z,15Z)); PA(20:4(8Z,11Z,14Z,17Z)/20:0); PA(20:4(8Z,11Z,14Z,17Z)/20:1(11Z)); PA(20:4(8Z,11Z,14Z,17Z)/20:2(11Z,14Z)); PA(20:4(8Z,11Z,14Z,17Z)/20:3(5Z,11Z,14Z)-O(8,9)); PA(20:4(8Z,11Z,14Z,17Z)/20:3(5Z,8Z,11Z)); PA(20:4(8Z,11Z,14Z,17Z)/20:3(5Z,8Z,11Z)-O(14R,15S)); PA(20:4(8Z,11Z,14Z,17Z)/20:3(5Z,8Z,14Z)-O(11S,12R)); PA(20:4(8Z,11Z,14Z,17Z)/20:3(6,8,11)-OH(5)); PA(20:4(8Z,11Z,14Z,17Z)/20:3(8Z,11Z,14Z)); PA(20:4(8Z,11Z,14Z,17Z)/20:3(8Z,11Z,14Z)-2OH(5,6)); PA(20:4(8Z,11Z,14Z,17Z)/20:3(8Z,11Z,14Z)-O(5,6)); PA(20:4(8Z,11Z,14Z,17Z)/20:4(5E,8Z,12Z,14Z)-OH(11R)); PA(20:4(8Z,11Z,14Z,17Z)/20:4(5Z,7E,11Z,14Z)-OH(9)); PA(20:4(8Z,11Z,14Z,17Z)/20:4(5Z,8Z,10E,14Z)-OH(12S)); PA(20:4(8Z,11Z,14Z,17Z)/20:4(5Z,8Z,11Z,13E)+=O(15)); PA(20:4(8Z,11Z,14Z,17Z)/20:4(5Z,8Z,11Z,13E)-OH(15S)); PA(20:4(8Z,11Z,14Z,17Z)/20:4(5Z,8Z,11Z,14Z)); PA(20:4(8Z,11Z,14Z,17Z)/20:4(5Z,8Z,11Z,14Z)-OH(16R)); PA(20:4(8Z,11Z,14Z,17Z)/20:4(5Z,8Z,11Z,14Z)-OH(17)); PA(20:4(8Z,11Z,14Z,17Z)/20:4(5Z,8Z,11Z,14Z)-OH(18R)); PA(20:4(8Z,11Z,14Z,17Z)/20:4(5Z,8Z,11Z,14Z)-OH(19S)); PA(20:4(8Z,11Z,14Z,17Z)/20:4(5Z,8Z,11Z,14Z)-OH(20)); PA(20:4(8Z,11Z,14Z,17Z)/20:4(6E,8Z,11Z,13E)-2OH(5S,15S)); PA(20:4(8Z,11Z,14Z,17Z)/20:4(6E,8Z,11Z,14Z)+=O(5)); PA(20:4(8Z,11Z,14Z,17Z)/20:4(6E,8Z,11Z,14Z)-OH(5S)); PA(20:4(8Z,11Z,14Z,17Z)/20:4(6Z,8E,10E,14Z)-2OH(5S,12R)); PA(20:4(8Z,11Z,14Z,17Z)/20:4(7E,9E,11Z,13E)-3OH(5S,6R,15S)); PA(20:4(8Z,11Z,14Z,17Z)/20:4(8Z,11Z,14Z,17Z)); PA(20:4(8Z,11Z,14Z,17Z)/20:4(8Z,11Z,14Z,17Z)-2OH(5S,6R)); PA(20:4(8Z,11Z,14Z,17Z)/20:5(5Z,8Z,10E,14Z,17Z)-OH(12)); PA(20:4(8Z,11Z,14Z,17Z)/20:5(5Z,8Z,11Z,14Z,16E)-OH(18)); PA(20:4(8Z,11Z,14Z,17Z)/20:5(5Z,8Z,11Z,14Z,16E)-OH(18R)); PA(20:4(8Z,11Z,14Z,17Z)/20:5(5Z,8Z,11Z,14Z,17Z)); PA(20:4(8Z,11Z,14Z,17Z)/20:5(6E,8Z,11Z,14Z,17Z)-OH(5)); PA(20:4(8Z,11Z,14Z,17Z)/20:5(7Z,9Z,11E,13E,17Z)-3OH(5,6,15)); PA(20:4(8Z,11Z,14Z,17Z)/22:0); PA(20:4(8Z,11Z,14Z,17Z)/22:1(13Z))